AGORA2 Streptococcus oralis SK304, a genome-scale metabolic model of Streptococcus oralis SK304: subsystems with one or two reactions

- 2-Hydroxymuconate <-> 4-Oxalocrotonate in the cytosol. 4-oxalocrotonate tautomerase (EC 5.3.2.6), encoded by HMPREF1125_RS09385.
- 2-Carboxy-2,5-dihydro-5-oxofuran-2-acetate + H+ -> 5-Oxo-4,5-dihydrofuran-2-acetate + CO2 in the cytosol. 4-carboxymuconolactone decarboxylase (EC 4.1.1.44), encoded by WP_000076516.1.
Subsystem: Benzoate degradation

- 3-hydroxypropanoyl-CoA(4-) <-> H2O + acryloyl-CoA(4-) in the cytosol. 3-Hydroxypropionyl-CoA hydro-lyase, encoded by WP_001015589.1.
Subsystem: Carbon fixation pathways in prokaryotes

- Acetyl-CoA + cortisol <-> CoA + Hydrocortisone acetate in the cytosol. Acetyl-CoA:cortisol O-acetyltransferase, encoded by WP_000539958.1.
Subsystem: Steroid metabolism

- Holocarboxylase (biotin covalent bound to Lys residue of apoC) + ATP + Bicarbonate -> ADP + Carboxybiotin-carboxyl-carrier protein + H+ + phosphate in the cytosol. biotin-carboxyl-carrier-protein:carbon-dioxide ligase (ADP-forming), encoded by (HMPREF1125_RS04435 and HMPREF1125_RS04425 and HMPREF1125_RS03215 and unknown gene) or WP_000099035.1.
Subsystem: Biotin metabolism

- Biuret + H2O <-> Allophanate + Ammonium in the cytosol. biuret amidohydrolase, encoded by WP_000412248.1 or HMPREF1125_RS07105 or HMPREF1125_RS07275 or WP_001272966.1.
- Biuret + H2O + H+ <-> CO2 + Ammonium + Urea in the cytosol. Biuret amidohydrolase, encoded by WP_000412248.1 or HMPREF1125_RS07275 or HMPREF1125_RS07105 or WP_001272966.1.
Subsystem: Atrazine degradation

- (3S)-Citryl-CoA <-> Acetyl-CoA + H+ + Oxaloacetate in the cytosol. (3S)-citryl-CoA oxaloacetate-lyase (acetyl-CoA-forming), encoded by HMPREF1125_RS10785 or WP_025172366.1.
- 2-Oxobutanoate + CO2 <-> H+ + Methyloxaloacetate in the cytosol. methyloxaloacetate carboxy-lyase (2-oxobutanoate-forming), encoded by HMPREF1125_RS04575 or WP_000375377.1.
Subsystem: C5-branched dibasic acid metabolism

- 4-Methylmuconolactone <-> 3-Methylmuconolactone in the cytosol. 4-Carboxymethyl-4-methylbut-2-en-1,4-olide methylmutase, encoded by WP_000805595.1.
Subsystem: Toluene degradation

- Coproporphyrinogen III + 2 H+ + O2 -> 2 CO2 + 2 H2O + Protoporphyrinogen IX in the cytosol. Coproporphyrinogen Oxidase (O2 Required) (EC 1.3.3.3), encoded by HMPREF1125_RS07630.
- Fe2+ + Protoporphyrin -> 2 H+ + Protoheme in the cytosol. Ferrochelatase, Cytosol, encoded by HMPREF1125_RS09425.
Subsystem: Heme synthesis

- D-Galactarate -> 5-Dehydro-4-deoxy-D-glucarate + H2O in the cytosol. galactarate dehydratase (EC 4.2.1.42), encoded by WP_000141512.1 or HMPREF1125_RS04650.
- L-gulono-1,4-lactone + H2O <-> L-gulonate + H+ in the cytosol. L-Gulono-1,4-lactone lactonohydrolase, encoded by WP_000163950.1.
Subsystem: Ascorbate and aldarate metabolism

- ATP + L-glutamate + tRNA (Glu) -> AMP + L-Glutamyl-tRNA(Glu) + Diphosphate in the cytosol. Glutamyl-tRNA synthetase (EC 6.1.1.17), encoded by HMPREF1125_RS05190.
Subsystem: tRNA Charging

- H2O + NAD+ + trans-Citral <-> Geranic acid + 2 H+ + NADH in the cytosol. geranial:NAD+ oxidoreductase, encoded by WP_000542486.1 or HMPREF1125_RS09400.
- 3-Hydroxy-3-(4-methylpent-3-en-1-yl)glutaryl-CoA <-> 7-Methyl-3-oxo-6-octenoyl-CoA + Acetate in the cytosol. 3-hydroxy-3-(4-methylpent-3-en-1-yl)glutaryl-CoA acetate-lyase, encoded by HMPREF1125_RS02745 or WP_001281490.1.
Subsystem: Geraniol degradation

- gibberellin A1(1-) + H2O -> GA2 + D-Galactose in the cytosol. Beta-Galactosidase (EC 3.2.1.23), encoded by WP_000196617.1 or HMPREF1125_RS07545 or HMPREF1125_RS05555 or WP_000410698.1.
Subsystem: Glycosphingolipid metabolism

- 5(S)-HPETE(1-) + 2 Reduced glutathione -> 5(S)-HETE + Oxidized glutathione + H2O in the cytosol. Glutathione Peroxidase (EC 1.11.1.9), encoded by WP_000837095.1 or WP_000203077.1.
Subsystem: Arachidonic acid metabolism

- H2O + Isochorismate -> 2,3-Dihydro-2,3-dihydroxybenzoate + Pyruvate in the cytosol. isochorismatase (EC 3.3.2.1), encoded by WP_001029653.1.
Subsystem: Biosynthesis of siderophore group nonribosomal peptides

- L-cysteate(1-) + H+ -> CO2 + Taurine in the cytosol. 3-Sulfoalanine Carboxy-Lyase (EC 4.1.1.15, 4.1.1.29), encoded by HMPREF1125_RS09185 or WP_000732144.1.
- H2O + Hypotaurine + NAD+ <-> H+ + NADH + Taurine in the cytosol. Hypotaurine:NAD+ Oxidoreductase, encoded by WP_001209558.1.
Subsystem: Taurine and hypotaurine metabolism

- Protein serine <-> [Protein]-D-serine in the cytosol. [Protein]-L-serine epimerase, encoded by WP_000370380.1 or HMPREF1125_RS06405.
- ATP + Protein histidine -> ADP + H+ + Protein N-pros-phosphohistidine in the cytosol. ATP:protein-L-histidine N(pi)-phosphotransferase, encoded by WP_000167784.1 or HMPREF1125_RS10600.
Subsystem: Histone phosphorylation

- cis-2-Methyl-5-isopropylhexa-2,5-dienal + H2O + NAD+ <-> cis-2-Methyl-5-isopropylhexa-2,5-dienoic acid + 2 H+ + NADH in the cytosol. cis-2-Methyl-5-isopropylhexa-2,5-dienal dehydrogenase, encoded by WP_000542486.1 or HMPREF1125_RS09400.
- H2O + NAD+ + trans-2-Methyl-5-isopropylhexa-2,5-dienal <-> 2 H+ + NADH + trans-2-Methyl-5-isopropylhexa-2,5-dienoic acid in the cytosol. trans-2-Methyl-5-isopropylhexa-2,5-dienal dehydrogenase, encoded by WP_000542486.1 or HMPREF1125_RS09400.
Subsystem: Limonene and pinene degradation

- H2O + N-Methyl-2-oxoglutaramate <-> 2-Oxoglutarate + methylammonium in the cytosol. N-Methyl-2-oxoglutaramate methylamidohydrolase, encoded by WP_000463016.1 or WP_000727003.1 or WP_000653447.1.
Subsystem: Primary amine metabolism

- H+ + Oxaloacetate -> CO2 + Pyruvate in the cytosol. Oxaloacetate Decarboxylase (EC 1.1.1.38, 1.1.1.40, 4.1.1.-, 4.1.1.3), encoded by WP_000375377.1 or HMPREF1125_RS04575.
- ATP + D-glycerate -> 3-Phospho-D-glycerate + ADP + H+ in the cytosol. ATP:(R)-Glycerate 3-Phosphotransferase Ec:2.7.1.31, encoded by HMPREF1125_RS06185 or WP_000706398.1 or HMPREF1125_RS08965.
Subsystem: Unassigned

- (Z)-Phenylacetaldehyde oxime <-> Benzyl cyanide + H2O in the cytosol. (Z)-phenylacetaldehyde-oxime hydro-lyase, encoded by HMPREF1125_RS02800 or WP_000647929.1.
Subsystem: Cyanoamino acid metabolism

- H2O + Diphosphate -> H+ + 2 phosphate in the cytosol. Inorganic Diphosphatase (EC 3.6.1.1), encoded by HMPREF1125_RS10940 or WP_000036026.1.
Subsystem: Oxidative phosphorylation

- ATP + Lipoate <-> lipoyl-AMP(1-) + Diphosphate in the cytosol. RE1944 (EC 2.3.1.65), encoded by HMPREF1125_RS09055.
Subsystem: Lipoate metabolism

- H2O + Se-Adenosylselenohomocysteine -> Adenosine + Selenohomocysteine in the cytosol. Se-Adenosylselenohomocysteine Hydrolase (EC 3.3.1.1), encoded by WP_001029653.1.
Subsystem: Selenoamino acid metabolism

- 2 H+ + 2 superoxide -> Hydrogen peroxide + O2 in the cytosol. Superoxide Dismutase (EC 1.15.1.1), encoded by HMPREF1125_RS08165 or WP_000974729.1.
- Hydrogen peroxide + Reduced thioredoxin -> 2 H2O + Oxidized thioredoxin in the cytosol. hydrogen peroxide reductase (thioredoxin) (EC 1.11.1.7), encoded by HMPREF1125_RS02915 or WP_000720084.1.
Subsystem: ROS detoxification

- ATP + Dephospho-CoA + H+ <-> Adenine + 2-(5-triphosphoribosyl)-3-dephospho-CoA in the cytosol. triphosphoribosyl-dephospho-CoA synthase, encoded by HMPREF1125_RS03480 or WP_000515974.1 or WP_001167222.1 or HMPREF1125_RS07430.
- H2O + Peptide-L-methionine + Oxidized thioredoxin <-> Peptide-L-methionine (R)-S-oxide + Reduced thioredoxin in the cytosol. Peptide-methionine thioredoxin-disulfide S-oxidoreductase, encoded by WP_000818211.1 or HMPREF1125_RS10805 or WP_000998588.1 or HMPREF1125_RS07850.
Subsystem: Others

- N-[(R)-pantothenoyl]-L-cysteinate + ATP <-> N-((R)-4-Phosphopantothenoyl)-L-cysteine + ADP + H+ in the cytosol. ATP:Pantothenate 4-Phosphotransferase (EC 2.7.1.33), encoded by HMPREF1125_RS08305.
Subsystem: CoA catabolism

- NAD+ + 5beta-cholestane-3alpha,7alpha,26-triol <-> H+ + NADH + 3alpha,7alpha-dihydroxy-5beta-cholestan-26-al in the cytosol. Alcohol Dehydrogenase Bile Acid Biosynthesis, encoded by HMPREF1125_RS08260 or HMPREF1125_RS06855.
Subsystem: Bile acid synthesis